Cell wall biosynthesis in Campylobacter coli LMG 9853
Subsystem of AGORA2 Campylobacter coli LMG 9853, a genome-scale metabolic model of Campylobacter coli LMG 9853, version 2.01. It holds 25 reactions and 28 genes.

- CMP + 2 proton + Plasmenylethanolamine <=> 1-Alkenyl-2-acylglycerol + CDP-ethanolamine(1-) in the cytosol. R07384, encoded by mraY or CCO81_RS03365.
- Ethanolamine => Acetaldehyde + Ammonium in the cytosol. Ethanolamine ammonia-lyase (EC 4.3.1.7), encoded by purB or WP_002790190.1 or CCO81_RS04610 or CCO81_RS06235 or purB.
- Acetyl-CoA + D-Glucosamine 1-phosphate => N-Acetyl-D-glucosamine 1-phosphate + Coenzyme A + proton in the cytosol. glucosamine-1-phosphate N-acetyltransferase (EC 2.3.1.157), encoded by 887307.3.1551_5_4.peg.
- ATP + Ammonium + Undecaprenyl-diphospho-N-acetylmuramoyl-(N-acetylglucosamine)-L-alanyl-D-glutamyl-L-lysyl-D-alanyl-D-alanine => ADP + proton + hydrogenphosphate + Undecaprenyl-diphospho-N-acetylmuramoyl-(N-acetylglucosamine)-L-alanyl-D-glutaminyl-L-lysyl-D-alanyl-D-alanine in the cytosol. glutamine synthetase (uaaAgld) (EC 6.3.1.2), encoded by CCO81_RS03040.
- Glycerol 3-phosphate + fa6coa,Iso-C16:0 CoA Isohexadecanoyl-CoA <=> 1-hexadecanoyl-sn-glycerol 3-phosphate + Coenzyme A in the cytosol. Hexadecanoyl(palmitoyl)-glycerol-3-phosphate O-acyltransferase, encoded by plsY or (CCO81_RS06925 and CCO81_RS06785).
- D-Glucosamine 1-phosphate <=> D-Glucosamine 6-phosphate in the cytosol. phosphoglucosamine mutase (EC 5.4.2.10), encoded by 887307.3.310_3.peg or 887307.3.820_3.peg.
- Glycerol 3-phosphate + Stearoyl-CoA (n-C18:0CoA) => 1-octadecanoyl-sn-glycerol 3-phosphate + Coenzyme A in the cytosol. Stearoyl-glycerol-3-phosphate O-acyltransferase, encoded by plsY or (CCO81_RS06925 and CCO81_RS06785).
- Glycerol 3-phosphate + Tetradecanoyl-CoA (n-C14:0CoA) <=> 1-tetradecanoyl-sn-glycerol 3-phosphate + Coenzyme A in the cytosol. Tetradecanoyl-CoA(myristoyl)-glycerol-3-phosphate O-acyltransferase, encoded by plsY or (CCO81_RS06925 and CCO81_RS06785).
- dTDP-4-dehydro-6-deoxy-alpha-D-glucose(2-) => dTDP-4-dehydro-6-deoxy-L-mannose(2-) in the cytosol. DTDP-4-Dehydrorhamnose 3, 5-Epimerase (EC 5.1.3.13), no gene assigned.
- proton + Nicotinamide adenine dinucleotide phosphate - reduced + UDP-N-acetyl-3-O-(1-carboxyvinyl)-D-glucosamine => Nicotinamide adenine dinucleotide phosphate + UDP-N-acetylmuramate in the cytosol. UDP-N-acetylenolpyruvoylglucosamine reductase (EC 1.1.1.158), encoded by CCO81_RS05870 or FOC43_RS07065.
- L-alanine + ATP + UDP-N-acetylmuramate => ADP + proton + hydrogenphosphate + UDP-N-acetylmuramoyl-L-alanine in the cytosol. UDP-N-acetylmuramoyl-L-alanine synthetase (EC 6.3.2.8), encoded by CCO81_RS05495.
- ATP + D-Glutamate + UDP-N-acetylmuramoyl-L-alanine => ADP + proton + hydrogenphosphate + UDP-N-acetylmuramoyl-L-alanyl-D-glutamate in the cytosol. UDP-N-acetylmuramoyl-L-alanyl-D-glutamate synthetase (EC 6.3.2.9), encoded by WP_002778428.1 or CCO81_RS03360.
- ATP + L-lysine + UDP-N-acetylmuramoyl-L-alanyl-D-glutamate <=> ADP + proton + hydrogenphosphate + UDP-N-acetylmuramoyl-L-alanyl-alpha-D-glutamyl-L-lysine in the cytosol. UDP-N-acetylmuramoyl-L-alanyl-D-glutamate:L-lysine ligase, encoded by CCO81_RS04120 or FOC43_RS01605.
- meso-2,6-Diaminoheptanedioate + ATP + UDP-N-acetylmuramoyl-L-alanyl-D-glutamate => ADP + proton + hydrogenphosphate + UDP-N-acetylmuramoyl-L-alanyl-D-gamma-glutamyl-meso-2,6-diaminopimelate in the cytosol. UDP-N-acetylmuramoyl-L-alanyl-D-glutamyl-meso-2,6-diaminopimelate synthetase (EC 6.3.2.13), encoded by WP_002783046.1 or CCO81_RS07485.
- D-Alanyl-D-alanine + ATP + UDP-N-acetylmuramoyl-L-alanyl-D-gamma-glutamyl-meso-2,6-diaminopimelate => ADP + proton + hydrogenphosphate + UDP-N-acetylmuramoyl-L-alanyl-D-glutamyl-meso-2,6-diaminopimeloyl-D-alanyl-D-alanine in the cytosol. UDP-N-acetylmuramoyl-L-alanyl-D-glutamyl-meso-2,6-diaminopimeloyl-D-alanyl-D-alanine synthetase (EC 6.3.2.15), no gene assigned.
- Undecaprenyl phosphate + UDP-N-acetylmuramoyl-L-alanyl-D-glutamyl-meso-2,6-diaminopimeloyl-D-alanyl-D-alanine => Undecaprenyl-diphospho-N-acetylmuramoyl-L-alanyl-D-glutamyl-meso-2,6-diaminopimeloyl-D-alanyl-D-alanine + UMP in the cytosol. phospho-N-acetylmuramoyl-pentapeptide-transferase (meso-2,6-diaminopimelate) (EC 2.7.8.13), encoded by CCO81_RS03365 or mraY.
- UDP-N-acetyl-alpha-D-glucosamine(2-) + Undecaprenyl-diphospho-N-acetylmuramoyl-L-alanyl-D-glutamyl-meso-2,6-diaminopimeloyl-D-alanyl-D-alanine => proton + Undecaprenyl-diphospho-N-acetylmuramoyl-(N-acetylglucosamine)-L-ala-D-glu-meso-2,6-diaminopimeloyl-D-ala-D-ala + UDP in the cytosol. UDP-N-acetylglucosamine-N-acetylmuramyl-(pentapeptide)pyrophosphoryl-undecaprenol N-acetylglucosamine transferase (EC 2.4.1.227), encoded by murG or CCO81_RS05575.
- ATP + Ammonium + Undecaprenyl-diphospho-N-acetylmuramoyl-(N-acetylglucosamine)-L-ala-D-glu-meso-2,6-diaminopimeloyl-D-ala-D-ala => ADP + proton + hydrogenphosphate + Undecaprenyl-diphospho-N-acetylmuramoyl-(N-acetylglucosamine)-L-alanyl-D-glutaminyl-meso-2,6-diaminopimeloyl-D-alanyl-D-alanine in the cytosol. glutamine synthetase (uaagmda) (EC 6.3.1.2), encoded by CCO81_RS03040.
- Peptidoglycan polymer (n-1 subunits) + proton + Undecaprenyl-diphospho-N-acetylmuramoyl-(N-acetylglucosamine)-L-ala-D-glu-meso-2,6-diaminopimeloyl-D-ala-D-ala => Peptidoglycan polymer (n subunits) + Carbon dioxide + Undecaprenyl diphosphate in the cytosol. Peptidoglycan subunit synthesis, encoded by CCO81_RS07840.
- Water + Undecaprenyl diphosphate => proton + hydrogenphosphate + Undecaprenyl phosphate in the cytosol. undecaprenyl-diphosphatase (EC 3.6.1.27), encoded by CCO81_RS02715.
- UDP-N-acetylmuramoyl-L-alanyl-gamma-D-glutamyl-L-lysyl-D-alanyl-D-alanine + Undecaprenyl phosphate => Undecaprenyl-diphospho-N-acetylmuramoyl-L-alanyl-gamma-D-glutamyl-L-lysyl-D-alanyl-D-alanine + UMP in the cytosol. phospho-N-acetylmuramoyl-pentapeptide-transferase (gamma-glutamate) (EC 2.7.8.13), encoded by CCO81_RS03365 or mraY.
- Undecaprenyl-diphospho-N-acetylmuramoyl-L-alanyl-gamma-D-glutamyl-L-lysyl-D-alanyl-D-alanine + UDP-N-acetyl-alpha-D-glucosamine(2-) => proton + Undecaprenyl-diphospho-N-acetylmuramoyl-(N-acetylglucosamine)-L-alanyl-gamma-D-glutamyl-L-lysyl-D-alanyl-D-alanine + UDP in the cytosol. UDP-N-acetylglucosamine-N-acetylmuramyl-(pentapeptide)pyrophosphoryl-undecaprenol N-acetylglucosamine transferase (EC 2.4.1.227), encoded by CCO81_RS05575 or murG.
- ATP + Ammonium + Undecaprenyl-diphospho-N-acetylmuramoyl-(N-acetylglucosamine)-L-alanyl-gamma-D-glutamyl-L-lysyl-D-alanyl-D-alanine => ADP + proton + hydrogenphosphate + Undecaprenyl-diphospho-N-acetylmuramoyl-(N-acetylglucosamine)-L-alanyl-D-isoglutaminyl-L-lysyl-D-alanyl-D-alanine in the cytosol. glutamine synthetase (uaaGgla) (EC 6.3.1.2), encoded by CCO81_RS03040.
- Farnesyl diphosphate + 8 Isopentenyl diphosphate => 8 Diphosphate + Undecaprenyl diphosphate in the cytosol. Undecaprenyl diphosphate synthase (EC 2.5.1.31), encoded by CCO81_RS00885.
- 2-Octaprenyl-6-methoxy-1,4-benzoquinone + S-Adenosyl-L-methionine => 2-Octaprenyl-3-methyl-6-methoxy-1,4-benzoquinone + S-Adenosyl-L-homocysteine + proton in the cytosol. URFGTT (EC 2.1.1.-), encoded by 887307.3.347_13.peg.